One subsystem of SRR9205538.asm1 (Gibbons-Lab/2021_microbiome_course_data), a genome-scale metabolic model of an organism or community that the file does not name: 16 reactions and 7 genes.
The model file names no subsystems; reactions are grouped by the subsystem or pathway that their identifiers have in BiGG, VMH, KEGG or MetaCyc, so a group may be only a fragment of its pathway.

1. Ampicilin  transport out via proton antiport TtgABC system  cytoplasmexternal
   Ampicillin [cytosol] + H+ [periplasm] -> Ampicillin [extracellular space] + H+ [cytosol]
   Genes: k141_10_28 or (k141_57_71 and k141_61_45 and k141_63_119)

2. Ampicilin  transport out via proton antiport TtgABC system  periplasmexternal
   Ampicillin [periplasm] + H+ [periplasm] -> Ampicillin [extracellular space] + H+ [cytosol]
   Genes: k141_10_28 or (k141_57_71 and k141_61_45 and k141_63_119)

3. Chloramphenicol extrusion
   Chloramphenicol [cytosol] + H+ [periplasm] -> Chloramphenicol [extracellular space] + H+ [cytosol]
   Genes: k141_10_28 or (k141_57_71 and k141_61_45 and k141_63_119)

4. Chloramphenicol extrusion via ABC system
   ATP [cytosol] + Chloramphenicol [cytosol] + H2O [cytosol] -> ADP [cytosol] + Chloramphenicol [extracellular space] + H+ [cytosol] + Phosphate [cytosol]
   Genes: k141_60_77

5. Formaldehyde extrusion pump
   Formaldehyde [cytosol] + H+ [periplasm] -> Formaldehyde [extracellular space] + H+ [cytosol]
   Genes: k141_57_71 and k141_61_47

6. Formaldehyde extrusion  pp
   Formaldehyde [cytosol] + H+ [periplasm] -> Formaldehyde [periplasm] + H+ [cytosol]
   Genes: k141_32_91

7. Indole transport out via proton antiport  cytosolexternal
   H+ [periplasm] + Indole [cytosol] -> H+ [cytosol] + Indole [extracellular space]
   Genes: k141_10_28 or (k141_57_71 and k141_61_45 and k141_63_119)

8. Indole transport out via proton antiport  periplasmexternal
   H+ [periplasm] + Indole [periplasm] -> H+ [cytosol] + Indole [extracellular space]
   Genes: k141_10_28 or (k141_57_71 and k141_61_45 and k141_63_119)

9. M xylene  transport out via proton antiport  cytosolexternal
   H+ [periplasm] + M-Xylene [cytosol] -> H+ [cytosol] + M-Xylene [extracellular space]
   Genes: k141_10_28 or (k141_57_71 and k141_61_45 and k141_63_119)

10. M xylene transport out via proton antiport  periplasmexternal
   H+ [periplasm] + M-Xylene [periplasm] -> H+ [cytosol] + M-Xylene [extracellular space]
   Genes: k141_10_28 or (k141_57_71 and k141_61_45 and k141_63_119)

11. Phenylethanol extrusiont via ABC system
   ATP [cytosol] + H2O [cytosol] + Phenylethyl alcohol [cytosol] -> ADP [cytosol] + H+ [cytosol] + Phenylethyl alcohol [extracellular space] + Phosphate [cytosol]
   Genes: k141_60_77

12. P xylene  transport out via proton antiport  cytosolexternal
   H+ [periplasm] + P-methyltoluene [cytosol] -> H+ [cytosol] + P-methyltoluene [extracellular space]
   Genes: k141_10_28 or (k141_57_71 and k141_61_45 and k141_63_119)

13. P xylene transport out via proton antiport  periplasmexternal
   H+ [periplasm] + P-methyltoluene [periplasm] -> H+ [cytosol] + P-methyltoluene [extracellular space]
   Genes: k141_10_28 or (k141_57_71 and k141_61_45 and k141_63_119)

14. Toluene  transport out via proton antiport  cytosolexternal
   H+ [periplasm] + Toluene [cytosol] -> H+ [cytosol] + Toluene [extracellular space]
   Genes: k141_10_28 or (k141_57_71 and k141_61_45 and k141_63_119)

15. Toluene transport out via proton antiport  periplasmexternal
   H+ [periplasm] + Toluene [periplasm] -> H+ [cytosol] + Toluene [extracellular space]
   Genes: k141_10_28 or (k141_57_71 and k141_61_45 and k141_63_119)

16. Tetracycline transport via TtgABC  system
   H+ [periplasm] + Tetracycline [cytosol] -> H+ [cytosol] + Tetracycline [extracellular space]
   Genes: k141_10_28 or (k141_57_71 and k141_61_45 and k141_63_119)

Genes: k141_10_28, k141_57_71, k141_61_45, k141_63_119, k141_60_77, k141_61_47, k141_32_91

Subsystem: Transport, solvent extrusion